Transport, Vacuolar in Komagataella phaffii GS115
Subsystem of pcSecPichia (edkerk/pcSecYeastSpecies), a genome-scale metabolic model of Komagataella phaffii GS115. It holds 5 reactions.
The model file names no subsystems; reactions are grouped by the subsystem or pathway that their identifiers have in BiGG, VMH, KEGG or MetaCyc, so a group may be only a fragment of its pathway.

reaction | equation | compartment | EC | gene rule | PMID
CO2tv: CO2 vacuolar transport | CO2 [cytoplasm] <=> CO2 [vacuole] | several | - | - | -
GLCtv: glucose transport, vacuolar | D-Glucose [cytoplasm] <=> D-Glucose [vacuole] | several | - | - | -
H2Otv: H2O transport, vacuolar | H2O [cytoplasm] <=> H2O [vacuole] | several | - | - | -
TREt2v: trehalose vacuolar transport via proton symport | H+ [cytoplasm] + Trehalose [cytoplasm] <=> Trehalose [vacuole] + H+ [vacuole] | several | - | - | -
GLCNtv: Glycogen vacuolar 'transport' via autophagy | Glycogen [cytoplasm] => Glycogen [vacuole] | several | - | - | -